D-Glutamine and D-glutamate metabolism in Methanoplanus petrolearius (strain DSM 11571 / OCM 486 / SEBR 4847)
Subsystem of Path2Models BMID000000141694, a genome-scale metabolic model of Methanoplanus petrolearius (strain DSM 11571 / OCM 486 / SEBR 4847). It holds 3 reactions and 13 genes.
The model assigns no subsystems; reactions are grouped by the KEGG pathway of their KEGG reaction, so a group may be only a fragment of its pathway. Arrows are two-way because the pipeline did not curate directions.

- H2O + L-glutamine zwitterion <=> NH4(+) + L-glutamate in the intracellular. L-Glutamine amidohydrolase (EC 1.4.1.13, 1.4.7.1, 3.5.1.2, 3.5.1.38, 4.3.3.6, 6.3.5.4, 6.3.5.5), encoded by MPET_RS06365 [Mpet_1254] or MetaCyc_GHOF_1301_MONOMER or MetaCyc_GHOF_1970_MONOMER or MetaCyc_GHOF_2139_MONOMER or MetaCyc_GHOF_83_MONOMER or MetaCyc_GHOF_1290_MONOMER or MetaCyc_GHOF_1550_MONOMER or MetaCyc_GHOF_1767_MONOMER. KEGG R00256.
- H2O + NAD(+) + L-glutamate <=> H(+) + NADH(2-) + NH4(+) + 2-oxoglutarate in the intracellular. L-glutamate:NAD+ oxidoreductase (deaminating) (EC 1.4.1.2, 1.4.1.3, 1.4.1.4), encoded by MPET_RS11570 [Mpet_2295] or MPET_RS01600 [Mpet_0318] or MPET_RS06735 [Mpet_1328] or gltA [Mpet_2094]. KEGG R00243.
- H2O + NADP(+) + L-glutamate <=> H(+) + NH4(+) + 2-oxoglutarate + NADPH in the intracellular. L-Glutamate:NADP+ oxidoreductase (deaminating) (EC 1.4.1.13, 1.4.1.2, 1.4.1.3, 1.4.1.4), encoded by MPET_RS11570 [Mpet_2295] or MPET_RS01600 [Mpet_0318] or MPET_RS06735 [Mpet_1328] or gltA [Mpet_2094] or MetaCyc_GHOF_2343_MONOMER or MetaCyc_GHOF_2139_MONOMER or MetaCyc_GHOF_1290_MONOMER or MetaCyc_GHOF_1767_MONOMER. KEGG R00248.

Genes: MPET_RS11570, MPET_RS01600, MPET_RS06735, gltA, MetaCyc_GHOF_2343_MONOMER, MetaCyc_GHOF_2139_MONOMER, MetaCyc_GHOF_1290_MONOMER, MetaCyc_GHOF_1767_MONOMER, MPET_RS06365, MetaCyc_GHOF_1301_MONOMER, MetaCyc_GHOF_1970_MONOMER, MetaCyc_GHOF_83_MONOMER, MetaCyc_GHOF_1550_MONOMER